SRR9221915.asm1 (Gibbons-Lab/2021_microbiome_course_data): Nucleotide Metabolism
Organism: an organism or community that the file does not name
20 reactions and 15 genes.
The model file names no subsystems; reactions are grouped by the subsystem or pathway that their identifiers have in BiGG, VMH, KEGG or MetaCyc, so a group may be only a fragment of its pathway.

- AMP + Inorganic triphosphate ⇌ ADP + Diphosphate in the cytosol. Adenylate kinase (Inorganic triphosphate) (EC 2.7.4.3), encoded by k141_54_23.
- AMP + Inorganic triphosphate ⇌ ADP + Diphosphate in the cytosol. Adenylate kinase (Inorganic triphosphate), encoded by k141_54_23.
- ADPribose + H2O → AMP + Alpha-D-Ribose 5-phosphate + 2 H+ in the cytosol. ADPribose diphosphatase, encoded by k141_54_331.
- 5-amino-1-(5-phospho-D-ribosyl)imidazole + ATP + Bicarbonate → 5-amino-1-(5-phospho-D-ribosyl)imidazole-4-carboxylate + ADP + H+ + Phosphate in the cytosol. NCAIR synthetase and NCAIR mutase, encoded by k141_55_11.
- L-Aspartate + Carbamoyl phosphate → N-Carbamoyl-L-aspartate + H+ + Phosphate in the cytosol. Aspartate carbamoyltransferase, encoded by k141_19_53.
- ATP + Pyridoxamine → ADP + Pyridoxamine 5'-phosphate + H+ in the cytosol. ATP pyridoxal 5'-phosphotransferase, encoded by k141_39_172.
- CMP + H2O + H+ → Ammonium + UMP in the cytosol. CMP deaminase (EC 3.5.4.12), encoded by k141_15_25.
- ATP + Ammonium + UTP → ADP + CTP + 2 H+ + Phosphate in the cytosol. CTP synthase  NH3 (EC 6.3.4.2), encoded by k141_39_329.
- (S)-Dihydroorotate + Nicotinamide adenine dinucleotide → H+ + Nicotinamide adenine dinucleotide - reduced + Orotate in the cytosol. Dihydoorotic acid dehydrogenase NAD, encoded by k141_19_48 and k141_54_507.
- ATP + Deoxyribose → 2-Deoxy-D-ribose 5-phosphate + ADP + H+ in the cytosol. Deoxyribokinase, encoded by k141_54_156.
- ATP + L-Glutamate + TRNA (Glu) → AMP + L-Glutamyl-tRNA(Glu) + Diphosphate in the cytosol. Glutamyl-tRNA synthetase, encoded by k141_25_131.
- 5-Methylcytosine + H2O + H+ → Ammonium + Thymine in the cytosol. 5-Methylcytosine aminohydrolase (EC 3.5.4.1), encoded by k141_39_218 or k141_59_19.
- DITP(4-) + H2O → DIMP C10H12N4O7P + Diphosphate + H+ in the cytosol. Nucleoside triphosphate pyrophosphorylase (ditp), encoded by k141_50_7.
- H2O + XTP → Diphosphate + Xanthosine 5'-phosphate + H+ in the cytosol. Nucleoside triphosphate pyrophosphorylase (xtp), encoded by k141_50_7.
- DGTP + H2O → DGMP + Diphosphate + H+ in the cytosol. Nucleoside triphosphate pyrophosphorylase (dgtp), encoded by k141_50_7.
- GTP + H2O → GMP + Diphosphate + H+ in the cytosol. Nucleoside triphosphate pyrophosphorylase (gtp), encoded by k141_50_7.
- H2O + UTP → Diphosphate + UMP + H+ in the cytosol. Nucleoside triphosphate pyrophosphorylase (utp), encoded by k141_50_7.
- H2O + ITP → IMP + Diphosphate + H+ in the cytosol. Nucleoside triphosphate pyrophosphorylase (itp), encoded by k141_50_7.
- Deoxyinosine + Phosphate ⇌ 2-Deoxy-D-ribose 1-phosphate + Hypoxanthine in the cytosol. Purine-nucleoside phosphorylase (Deoxyinosine), no gene assigned.
- Cytidine + ITP → CMP + IDP + H+ in the cytosol. ITP cytidine 5'-phosphotransferase, encoded by k141_54_482.